Galactose metabolism in an organism or community that the file does not name
Subsystem of f_prausnitzii-checkpoint (TimBlokker/Metabolic_modeling), a genome-scale metabolic model of an organism or community that the file does not name. It holds 3 reactions.
The model file names no subsystems; reactions are grouped by the subsystem or pathway that their identifiers have in BiGG, VMH, KEGG or MetaCyc, so a group may be only a fragment of its pathway.

- ATP(4-) + D-Galactose => H+ + ADP + alpha-D-Galactose 1-phosphate in the cytosolic. galactokinase, no gene assigned.
- H+ + UTP + alpha-D-Galactose 1-phosphate <=> Diphosphate + UDPgalactose in the cytosolic. galactose-1-phosphate uridylyltransferase (EC 2.7.7.10, 2.7.7.64), no gene assigned.
- H+ + UTP + D-Glucose 1-phosphate <=> Diphosphate + UDPglucose in the cytosolic. UTP-glucose-1-phosphate uridylyltransferase, no gene assigned.